AGORA 1.03 Granulicatella elegans ATCC 700633: Nucleotide salvage pathway
Organism: Granulicatella elegans ATCC 700633
4 reactions and 3 genes.

1. Adenine Phosphoribosyltransferase, EC 2.4.2.7, 2.4.2.8
   Adenine + 5-Phospho-alpha-D-ribose 1-diphosphate → AMP + Diphosphate  (cytosol)
   Genes: g.2649.peg.1085

2. Guanine Phosphoribosyltransferase, EC 2.4.2.22, 2.4.2.7, 2.4.2.8
   Guanine + 5-Phospho-alpha-D-ribose 1-diphosphate → GMP + Diphosphate  (cytosol)
   Genes: g.2649.peg.238

3. Hypoxanthine Phosphoribosyltransferase (Hypoxanthine), EC 2.4.2.8
   Hypoxanthine + 5-Phospho-alpha-D-ribose 1-diphosphate → IMP + Diphosphate  (cytosol)
   Genes: g.2649.peg.238

4. uracil phosphoribosyltransferase, EC 2.4.2.9
   5-Phospho-alpha-D-ribose 1-diphosphate + uracil → Diphosphate + UMP  (cytosol)
   Genes: g.2649.peg.1481 and g.2649.peg.1481

Genes: g.2649.peg.1085, g.2649.peg.238, g.2649.peg.1481